Pathway: Phosphotransferase system (PTS) - Enterobacter hormaechei NCTC 9394
KEGG pathway eclo02060
Organism: Enterobacter hormaechei NCTC 9394 (Prokaryotes > Bacteria > Enterobacteria > Enterobacter)
Derived from the reference map by orthology, which does not show that the pathway is active here.
Class: Environmental Information Processing > Membrane transport

The phosphoenolpyruvate (PEP)-dependent phosphotransferase system (PTS) is a major mechanism used by bacteria for uptake of carbohydrates, particularly hexoses, hexitols, and disaccharides, where the source of energy is from PEP. The PTS consists of two general components, enzyme I (EI) and histidine phosphocarrier protein (HPr), and of membrane-bound sugar specific permeases (enzymes II). Each enzyme II (EII) complex consists of one or two hydrophobic integral membrane domains (domains C and D) and two hydrophilic domains (domains A and B). EII complexes may exist as distinct proteins or as a single multidomain protein. The PTS catalyzes the uptake of carbohydrates and their conversion into their respective phosphoesters during transport. There are four successive phosphoryl transfers in the PTS. Initial autophosphorylation of EI, using PEP as a substrate, is followed by transfer of the phosphoryl group from EI to HPr. EIIA catalyzes the self-phosphoryl transfer from HPr after which the phosphoryl group is transferred to histidine or cysteine residues of EIIB. The sugar is transported through the membrane-bound EIIC and is phosphorylated by the appropriate sugar-specific EIIB.

Interactions and regulation (reference wiring, genes placed by orthology):
- Key: -> activation, -| inhibition, => induced expression, =| repressed expression, --- binding, -+- dissociation, ..> indirect effect, -/- lost interaction, ... state change.
- ENC_38380 [ptsI] -> ENC_38390 [ptsH] (phosphorylation)
- ENC_38390 [ptsH] -> the complex of ENC_38370 [crr] + ENC_15370 [ptsG]; the complex of ENC_12890 [malX] group (ENC_12890 [malX], ENC_30200 [malX], ENC_33810 [malX], ENC_37370 [malX]) + ENC_38370 [crr]; ENC_37020 [scrA]; the complex of ENC_29660 [ascF] + ENC_38370 [crr]; the complex of ENC_43660 [treB] + ENC_38370 [crr]; the complex of ENC_14640 [murP] + ENC_38370 [crr]; the complex of ENC_03460 [celB] group (ENC_03460 [celB], ENC_14370 [celB], ENC_18990 [celB], ENC_30760 [celB], ENC_37880 [celB], ENC_44880 [celB]) + ENC_01360 [celA]/ENC_03450 [celA]/ENC_14380 [celA] + ENC_01370 [celC]/ENC_03480 [celC]/ENC_14360 [celC]; ENC_31690 [cmtB]/ENC_47630 [mtlA]; ENC_20070 [mngA]; the complex of ENC_06770 [manZ] + ENC_06780 [manY]/ENC_45510 [manY] + ENC_45530 [manXa]/ENC_06790 [manX]; ENC_33760 [agaV]; the complex of ENC_29520 [srlE] + ENC_29510 [srlA]; the complex of ENC_39110 [ulaA]/ENC_42910 [ulaA] + ENC_42930 [ulaC] + ENC_42920 [ulaB]; ENC_22200 [ptsG] (phosphorylation)
- The complex of ENC_38370 [crr] + ENC_15370 [ptsG] is linked to D-Glucose 6-phosphate (relation type not given)
- The complex of ENC_06770 [manZ] + ENC_06780 [manY]/ENC_45510 [manY] + ENC_45530 [manXa]/ENC_06790 [manX] is linked to D-Mannose 6-phosphate (relation type not given)
- ENC_22200 [ptsG] is linked to D-Glucose 6-phosphate (relation type not given)
- The complex of ENC_12890 [malX] group + ENC_38370 [crr] is linked to Maltose 6'-phosphate/D-Glucose 6-phosphate (relation type not given)
- ENC_37020 [scrA] is linked to Sucrose 6-phosphate (relation type not given)
- The complex of ENC_29660 [ascF] + ENC_38370 [crr] is linked to Arbutin 6-phosphate/Salicin 6-phosphate/6-Phospho-beta-D-glucosyl-(1,4)-D-glucose (relation type not given)
- ENC_33760 [agaV] is linked to N-Acetyl-D-galactosamine 6-phosphate (relation type not given)
- The complex of ENC_14640 [murP] + ENC_38370 [crr] is linked to N-Acetylmuramic acid 6-phosphate (relation type not given)
- The complex of ENC_43660 [treB] + ENC_38370 [crr] is linked to alpha,alpha'-Trehalose 6-phosphate (relation type not given)
- The complex of ENC_29520 [srlE] + ENC_29510 [srlA] is linked to Sorbitol 6-phosphate (relation type not given)
- ENC_20070 [mngA] is linked to 2-O-(6-Phospho-alpha-mannosyl)-D-glycerate (relation type not given)
- ENC_31690 [cmtB]/ENC_47630 [mtlA] is linked to D-Mannitol 1-phosphate (relation type not given)
- The complex of ENC_39110 [ulaA]/ENC_42910 [ulaA] + ENC_42930 [ulaC] + ENC_42920 [ulaB] is linked to L-Ascorbate 6-phosphate (relation type not given)
- The complex of ENC_03460 [celB] group + ENC_01360 [celA]/ENC_03450 [celA]/ENC_14380 [celA] + ENC_01370 [celC]/ENC_03480 [celC]/ENC_14360 [celC] is linked to N,N'-Diacetylchitobiose 6'-phosphate/6-Phospho-beta-D-glucosyl-(1,4)-D-glucose (relation type not given)
- ENC_38380 [ptsI] -> ENC_40040 [fruB]/ENC_38390 [ptsH] (phosphorylation)
- ENC_40040 [fruB]/ENC_38390 [ptsH] -> ENC_40060 [fruA] (phosphorylation)
- D-Glucose is linked to the complex of ENC_38370 [crr] + ENC_15370 [ptsG] (relation type not given)
- D-Mannose is linked to the complex of ENC_06770 [manZ] + ENC_06780 [manY]/ENC_45510 [manY] + ENC_45530 [manXa]/ENC_06790 [manX] (relation type not given)
- ENC_40050 [fruK] is linked to beta-D-Fructose 1,6-bisphosphate (relation type not given)
- Maltose/D-Glucose is linked to the complex of ENC_12890 [malX] group + ENC_38370 [crr] (relation type not given)
- D-Glucose/D-Glucoside is linked to ENC_22200 [ptsG] (relation type not given)
- ENC_30650 [ptsP] -> ENC_34430 [ptsO] (phosphorylation)
- ENC_34430 [ptsO] -> ENC_34410 [ptsN] (phosphorylation)
- Sucrose is linked to ENC_37020 [scrA] (relation type not given)
- Arbutin/Salicin/Cellobiose is linked to the complex of ENC_29660 [ascF] + ENC_38370 [crr] (relation type not given)
- N-Acetyl-D-galactosamine is linked to ENC_33760 [agaV] (relation type not given)
- Nitrogen is linked to ENC_34410 [ptsN] (relation type not given)
- alpha,alpha-Trehalose is linked to the complex of ENC_43660 [treB] + ENC_38370 [crr] (relation type not given)
- N-Acetylmuramate is linked to the complex of ENC_14640 [murP] + ENC_38370 [crr] (relation type not given)
- D-Sorbitol is linked to the complex of ENC_29520 [srlE] + ENC_29510 [srlA] (relation type not given)
- Mannitol is linked to ENC_31690 [cmtB]/ENC_47630 [mtlA] (relation type not given)
- 2-O-(alpha-D-Mannosyl)-D-glycerate is linked to ENC_20070 [mngA] (relation type not given)
- Ascorbate is linked to the complex of ENC_39110 [ulaA]/ENC_42910 [ulaA] + ENC_42930 [ulaC] + ENC_42920 [ulaB] (relation type not given)
- Cellobiose/Chitobiose is linked to the complex of ENC_03460 [celB] group + ENC_01360 [celA]/ENC_03450 [celA]/ENC_14380 [celA] + ENC_01370 [celC]/ENC_03480 [celC]/ENC_14360 [celC] (relation type not given)

Genes:
- ENC_38380: phosphoenolpyruvate--protein phosphotransferase [K08483; EC 2.7.3.9]
- ENC_38390: Phosphotransferase System HPr (HPr) Family [K02784]
- ENC_22200: PTS system, glucose-like IIB component [K20118; EC 2.7.1.199]
- ENC_38370: PTS system D-glucose-specific IIA component, Glc family (TC 4.A.1.1.1) [K02777; EC 2.7.1.-]
- ENC_15370: PTS system D-glucose-specific IIB component, Glc family (TC 4.A.1.1.1)/PTS system D-glucose-specific IIC component, Glc family (TC 4.A.1.1.1) [K02779; EC 2.7.1.199]
- ENC_12890: PTS system IIB component, Glc family (TC 4.A.1)/PTS system IIC component, Glc family (TC 4.A.1) [K02791; EC 2.7.1.199, 2.7.1.208]
- ENC_30200: PTS system IIB component, Glc family (TC 4.A.1)/PTS system IIC component, Glc family (TC 4.A.1) [K02791; EC 2.7.1.199, 2.7.1.208]
- ENC_33810: PTS system IIB component, Glc family (TC 4.A.1)/PTS system IIC component, Glc family (TC 4.A.1) [K02791; EC 2.7.1.199, 2.7.1.208]
- ENC_37370: PTS system IIB component, Glc family (TC 4.A.1)/PTS system IIC component, Glc family (TC 4.A.1) [K02791; EC 2.7.1.199, 2.7.1.208]
- ENC_37020: PTS system IIB component, Glc family (TC 4.A.1)/PTS system IIC component, Glc family (TC 4.A.1) [K02810; EC 2.7.1.211]
- ENC_29660: Phosphotransferase system IIB components [K02753; EC 2.7.1.-]
- ENC_03750: PTS system glucose/alpha-glucoside-specific IIB component, Glc family (TC 4.A.1.1.10)/PTS system glucose/alpha-glucoside-specific IIC component, Glc family (TC 4.A.1.1.10) [K02750; EC 2.7.1.208, 2.7.1.-]
- ENC_43660: PTS system trehalose-specific IIB component, Glc family (TC 4.A.1.2.4)/PTS system trehalose-specific IIC component, Glc family (TC 4.A.1.2.4) [K02819; EC 2.7.1.201]
- ENC_14640: PTS system N-acetylmuramate-specific IIB component, Glc family (TC 4.A.1.2.7)/PTS system N-acetylmuramate-specific IIC component, Glc family (TC 4.A.1.2.7) [K11192; EC 2.7.1.192]
- ENC_31690: Phosphotransferase system mannitol/fructose-specific IIA domain (Ntr-type) [K02798; EC 2.7.1.197]
- ENC_47630: PTS system D-mannitol-specific IIA component, Fru family (TC 4.A.2.1.2)/PTS system D-mannitol-specific IIB component, Fru family (TC 4.A.2.1.2)/PTS system D-mannitol-specific IIC component, Fru family (TC 4.A.2.1.2) [K02800; EC 2.7.1.197]
- ENC_20070: PTS system mannosylglycerate-specific IIA component, Fru family (TC 4.A.2.1.3)/PTS system mannosylglycerate-specific IIB component, Fru family (TC 4.A.2.1.3)/PTS system mannosylglycerate-specific IIC component, Fru family (TC 4.A.2.1.3) [K11200; EC 2.7.1.195]
- ENC_01370: Phosphotransferase system cellobiose-specific component IIA [K02759; EC 2.7.1.196, 2.7.1.205]
- ENC_03480: Phosphotransferase system cellobiose-specific component IIA [K02759; EC 2.7.1.196, 2.7.1.205]
- ENC_14360: PTS system N,N'-diacetylchitobiose-specific IIA component, Lac family (TC 4.A.3.2.1) [K02759; EC 2.7.1.196, 2.7.1.205]
- ENC_01360: Phosphotransferase system cellobiose-specific component IIB [K02760; EC 2.7.1.196, 2.7.1.205]
- ENC_03450: Phosphotransferase system cellobiose-specific component IIB [K02760; EC 2.7.1.196, 2.7.1.205]
- ENC_14380: PTS system N,N'-diacetylchitobiose-specific IIB component, Lac family (TC 4.A.3.2.1) [K02760; EC 2.7.1.196, 2.7.1.205]
- ENC_03460: PTS system, lactose/cellobiose family IIC component [K02761]
- ENC_14370: PTS system N,N'-diacetylchitobiose-specific IIC component, Lac family (TC 4.A.3.2.1) [K02761]
- ENC_18990: PTS system, lactose/cellobiose family IIC component [K02761]
- ENC_30760: PTS system, lactose/cellobiose family IIC component [K02761]
- ENC_37880: phosphotransferase system, cellobiose specific, IIC component [K02761]
- ENC_44880: PTS system, lactose/cellobiose family IIC component [K02761]
- ENC_45530: Phosphotransferase system, mannose/fructose-specific component IIA [K02793; EC 2.7.1.191]
- ENC_06790: PTS system D-mannose-specific IIA component, Man family (TC 4.A.6.1.1)/PTS system D-mannose-specific IIB component, Man family (TC 4.A.6.1.1) [K02794; EC 2.7.1.191]
- ENC_06780: PTS system D-mannose-specific IIC component, Man family (TC 4.A.6.1.1) [K02795]
- ENC_45510: Phosphotransferase system, mannose/fructose/N-acetylgalactosamine-specific component IIC [K02795]
- ENC_06770: PTS system D-mannose-specific IID component, Man family (TC 4.A.6.1.1) [K02796]
- ENC_33760: PTS system N-acetylgalactosamine-specific EIIB component, Man family (TC 4.A.6.1.4) [K02745; EC 2.7.1.-]
- ENC_29520: PTS system D-sorbitol-specific IIB component, Gut family (TC 4.A.4.1.1)/PTS system D-sorbitol-specific IIC component, Gut family (TC 4.A.4.1.1) [K02782; EC 2.7.1.198]
- ENC_29510: PTS system D-sorbitol-specific IIC component, Gut family (TC 4.A.4.1.1) [K02783]
- ENC_42930: PTS system ascorbate-specific IIA component, L-Asc family (TC 4.A.7.1.1) [K02821; EC 2.7.1.194]
- ENC_42920: PTS system ascorbate-specific IIB component, L-Asc family (TC 4.A.7.1.1) [K02822; EC 2.7.1.194]
- ENC_39110: Uncharacterized protein conserved in bacteria [K03475]
- ENC_42910: PTS system ascorbate-specific IIC component, L-Asc family (TC 4.A.7.1.1) [K03475]
- ENC_40040: Phosphocarrier protein HPr/PTS system D-fructose-specific IIA component (F1P-forming), Frc family (TC 4.A.2.1.1) [K11183; EC 2.7.1.202]
- ENC_40060: PTS system D-fructose-specific IIB component (F1P-forming), Frc family (TC 4.A.2.1.1)/PTS system D-fructose-specific IIC component (F1P-forming), Frc family (TC 4.A.2.1.1) [K02770; EC 2.7.1.202]
- ENC_40050: 1-phosphofructokinase [K00882; EC 2.7.1.56]
- ENC_30650: phosphoenolpyruvate-protein phosphotransferase [K08484; EC 2.7.3.9]
- ENC_34430: Phosphotransferase System HPr (HPr) Family [K08485]
- ENC_34410: PTS IIA-like nitrogen-regulatory protein PtsN [K02806; EC 2.7.1.-]
